A KEGG organism pathway
Organism: Bordetella holmesii 44057 (Prokaryotes > Bacteria > Betaproteobacteria > Bordetella)
Projected from a reference pathway through KEGG orthologs, so not all of it need apply to this organism.

[Interactions and regulation (reference wiring, genes placed by orthology)]
* Sulfate/Thiosulfate is linked to the complex of cysA + cysW + cysT (relation type not given).
* Orthophosphate is linked to the complex of pstB + pstA + pstS (relation type not given).
* L-Glutamine is linked to the complex of D558_3646 [glnQ] + D558_3647 [glnP] + D558_3648 [glnH] (relation type not given).
* Orthophosphoric monoester is linked to the complex of phnC + D558_0390 [phnE]/D558_0391 [phnE] + phnD (relation type not given).
* Capsular polysaccharide is linked to the complex of D558_3605 [kpsM] + D558_3604 [kpsT] + D558_3603 [kpsE] (relation type not given).
* Lipopolysaccharide is linked to the complex of D558_1858 [wzt] + D558_1857 [wzm] (relation type not given).
* Taurine is linked to the complex of D558_3300 [tauC] + D558_3302 [tauA] (relation type not given).
* Alkanesulfonate is linked to the complex of D558_0931 [ssuB] group (D558_0931 [ssuB], D558_0915 [ssuB], D558_1332 [ssuB], D558_3086 [ssuB]) + D558_0929 [ssuC] group (D558_0929 [ssuC], D558_0930 [ssuC], D558_0914 [ssuC], D558_3087 [ssuC]) + D558_0928 [ssuA] group (D558_0928 [ssuA], D558_1331 [ssuA], D558_3085 [ssuA], D558_0913 [ssuA]) (relation type not given).
* Fe3+ is linked to the complex of D558_3618 [afuC] group (D558_3618 [afuC], D558_0600 [afuC], D558_1311 [afuC], D558_2381 [afuC], D558_0535 [afuC]) + D558_3617 [afuB] group (D558_3617 [afuB], D558_0602 [afuB], D558_1312 [afuB], D558_2382 [afuB], D558_3099 [afuB], D558_0532 [afuB]) + D558_3616 [afuA] group (D558_3616 [afuA], D558_0603 [afuA], D558_1314 [afuA], D558_2385 [afuA], D558_0534 [afuA], D558_3100 [afuA]) (relation type not given).
* Molybdate is linked to the complex of D558_2933 [modC] + modB + modA (relation type not given).
* L-Cystine is linked to the complex of D558_2232 [tcyC] + D558_2233 [tcyB] + D558_2234 [tcyA] (relation type not given).
* L-Amino acid is linked to the complex of D558_1893 [aapP] + D558_1892 [aapM] + D558_1891 [aapQ] + D558_1890 [aapJ]/D558_1184 [aapJ] (relation type not given).
* Lipoprotein is linked to lolD (relation type not given).
* Putrescine is linked to the complex of D558_2534 [potI] + D558_2532 [potG] + D558_2531 [potF] + D558_2533 [potH] (relation type not given).
* Lipopolysaccharide is linked to the complex of D558_1822 [lptB] + D558_1956 [lptG] + D558_2313 [lptF] (relation type not given).
* Betaine/Choline/L-Proline is linked to the complex of proV + D558_0750 [proW] + D558_0751 [proX] (relation type not given).
* L-Valine/L-Leucine/L-Isoleucine is linked to the complex of D558_3790 [livF] group (D558_3790 [livF], D558_1199 [livF], D558_1208 [livF], D558_1929 [livF], D558_0609 [livF], D558_0937 [livF], D558_0966 [livF], D558_2245 [livF], D558_2721 [livF], D558_1993 [livF], D558_3330 [livF], D558_3583 [livF], D558_3538 [livF]) + D558_1198 [livG] group (D558_1198 [livG], D558_3791 [livG], D558_2244 [livG], D558_1928 [livG], D558_1203 [livG], D558_0610 [livG], D558_0965 [livG], D558_2720 [livG], D558_1994 [livG], D558_1423 [livG], D558_3332 [livG], D558_3539 [livG], D558_3584 [livG]) + D558_3540 [livH] group (D558_3540 [livH], D558_1198 [livG], D558_3791 [livG], D558_2244 [livG], D558_1205 [livM], D558_1926 [livM], D558_0940 [livM], D558_0964 [livM], D558_2248 [livM], D558_2719 [livM], D558_1995 [livM], D558_1420 [livM], D558_3335 [livM], D558_3585 [livM]) + D558_1925 [livH] group (D558_1925 [livH], D558_1204 [livH], D558_1197 [livH], D558_0963 [livH], D558_2243 [livH], D558_2250 [livH], D558_2718 [livH], D558_0613 [livH], D558_1997 [livH], D558_1421 [livH], D558_3336 [livH], D558_3540 [livH], D558_3586 [livH]) + D558_1924 [livK] group (D558_1924 [livK], D558_3596 [livK], D558_1207 [livK], D558_1196 [livK], D558_3795 [livK], D558_0942 [livK], D558_0961 [livK], D558_2242 [livK], D558_2252 [livK], D558_2716 [livK], D558_0614 [livK], D558_1998 [livK], D558_1424 [livK], D558_2316 [livK], D558_3329 [livK], D558_3541 [livK], D558_3587 [livK], D558_3223 [livK], D558_0885 [livK]) (relation type not given).
* D-Methionine is linked to the complex of D558_0650 [metN] + D558_0649 [metI] + D558_0648 [metQ]/D558_3574 [metQ]/D558_1804 [metQ] (relation type not given).
* Glutathione is linked to the complex of D558_2341 [gsiA] + gsiD + D558_2343 [gsiC] + D558_2342 [gsiB] (relation type not given).
* Phospholipid is linked to the complex of D558_1280 [mlaF]/D558_1576 [mlaF] + D558_1281 [mlaE]/D558_1575 [mlaE] + D558_1572 [mlaC] + D558_1279 [mlaD]/D558_1574 [mlaD] (relation type not given).
* Adenosine/Inosine/Uridine is linked to D558_0460 [bmpA] (relation type not given).
* Fe2+/Manganese is linked to the complex of D558_0050 [sitB] + D558_0052 [sitD] + D558_0051 [sitC] + D558_0049 [sitA] (relation type not given).
* Biotin is linked to the complex of D558_2239 [bioN] + D558_2238 [bioM] + D558_2240 [bioY] (relation type not given).
* Biotin is linked to D558_2240 [bioY] (relation type not given).
* sn-Glycerol 3-phosphate is linked to the complex of D558_3594 [ugpC] + D558_3593 [ugpE] + D558_3592 [ugpA] + D558_3591 [ugpB] (relation type not given).

[Genes]
* D558_2483: sulfate ABC transporter, sulfate-binding family protein [K23163]
* cysT (D558_2484): sulfate ABC transporter, permease protein CysT [K02046]
* cysW (D558_2485): sulfate ABC transporter, permease protein CysW [K02047]
* cysA (D558_2486): sulfate ABC transporter, ATP-binding family protein [K02045; EC 7.3.2.3]
* D558_3302: NMT1-like family protein [K15551]
* D558_3300: binding--dependent transport system inner membrane component family protein [K15552]
* D558_0928: NMT1-like family protein [K15553]
* D558_1331: NMT1-like family protein [K15553]
* D558_3085: NMT1-like family protein [K15553]
* D558_0913: NMT1-like family protein [K15553]
* D558_0929: binding--dependent transport system inner membrane component family protein [K15554]
* D558_0930: binding--dependent transport system inner membrane component family protein [K15554]
* D558_0914: binding--dependent transport system inner membrane component family protein [K15554]
* D558_3087: binding--dependent transport system inner membrane component family protein [K15554]
* D558_0931: ABC transporter family protein [K15555; EC 7.6.2.14]
* D558_0915: ABC transporter family protein [K15555; EC 7.6.2.14]
* D558_1332: ABC transporter family protein [K15555; EC 7.6.2.14]
* D558_3086: ABC transporter family protein [K15555; EC 7.6.2.14]
* modA (D558_2931): molybdate ABC transporter, periplasmic molybdate-binding protein [K02020]
* modB (D558_2932): molybdate ABC transporter, permease protein [K02018]
* D558_2933: ABC transporter family protein [K02017; EC 7.3.2.5]
* D558_3616: putative iron binding protein [K02012]
* D558_0603: bacterial extracellular solute-binding family protein [K02012]
* D558_1314: bacterial extracellular solute-binding family protein [K02012]
* D558_2385: putative 2-aminoethylphosphonate ABC transporter, periplasmic 2-aminoethylphosphonate-binding protein [K02012]
* D558_0534: bacterial extracellular solute-binding family protein [K02012]
* D558_3100: bacterial extracellular solute-binding family protein [K02012]
* D558_3617: binding--dependent transport system inner membrane component family protein [K02011]
* D558_0602: binding--dependent transport system inner membrane component family protein [K02011]
* D558_1312: binding--dependent transport system inner membrane component family protein [K02011]
* D558_2382: putative 2-aminoethylphosphonate ABC transporter, permease protein [K02011]
* D558_3099: binding--dependent transport system inner membrane component family protein [K02011]
* D558_0532: binding--dependent transport system inner membrane component family protein [K02011]
* D558_3618: ABC transporter family protein [K02010; EC 7.2.2.7]
* D558_0600: ABC transporter family protein [K02010; EC 7.2.2.7]
* D558_1311: ABC transporter family protein [K02010; EC 7.2.2.7]
* D558_2381: putative 2-aminoethylphosphonate ABC transporter, ATP-binding protein [K02010; EC 7.2.2.7]
* D558_0535: ABC transporter family protein [K02010; EC 7.2.2.7]
* D558_2531: bacterial extracellular solute-binding family protein [K11073]
* D558_2534: binding--dependent transport system inner membrane component family protein [K11074]
* D558_2533: binding--dependent transport system inner membrane component family protein [K11075]
* D558_2532: polyamine ABC transporter, ATP-binding family protein [K11076; EC 7.6.2.16]
* D558_0751: substrate binding domain of ABC-type glycine betaine transport system family protein [K02002]
* D558_0750: binding--dependent transport system inner membrane component family protein [K02001]
* proV (D558_0749): glycine betaine/L-proline transport ATP binding subunit [K02000; EC 7.6.2.9]
* D558_1572: putative signal peptide protein [K07323]
* D558_1279: mce related family protein [K02067]
* D558_1574: mce related family protein [K02067]
* D558_1281: hypothetical protein [K02066]
* D558_1575: hypothetical protein [K02066]
* D558_1280: ABC transporter family protein [K02065]
* D558_1576: ABC transporter family protein [K02065]
* D558_0460: basic membrane family protein [K07335]
* D558_3591: bacterial extracellular solute-binding family protein [K05813]
* D558_3592: binding--dependent transport system inner membrane component family protein [K05814]
* D558_3593: binding--dependent transport system inner membrane component family protein [K05815]
* D558_3594: ABC transporter family protein [K05816; EC 7.6.2.10]
* pstS (D558_3115): phosphate ABC transporter, phosphate-binding protein PstS [K02040]
* pstA (D558_3116): phosphate ABC transporter, permease protein PstA [K02038]
* pstB (D558_3117): phosphate ABC transporter, ATP-binding protein [K02036; EC 7.3.2.1]
* phnD (D558_0388): phosphate/phosphite/phosphonate ABC transporter, periplasmic binding protein [K02044]
* D558_0390: phosphonate ABC transporter, permease protein PhnE [K02042]
* D558_0391: phosphonate ABC transporter, permease protein PhnE [K02042]
* phnC (D558_0389): phosphonate ABC transporter, ATP-binding protein [K02041; EC 7.3.2.2]
* D558_3648: bacterial extracellular solute-binding s, 3 family protein [K10036]
* D558_3647: amino ABC transporter, permease , 3-TM region, His/Glu/Gln/Arg/opine family domain protein [K10037]
* D558_3646: ABC transporter family protein [K10038; EC 7.4.2.1]
* D558_1890: bacterial extracellular solute-binding s, 3 family protein [K09969]
* D558_1184: bacterial extracellular solute-binding s, 3 family protein [K09969]
* D558_1891: amino ABC transporter, permease , 3-TM region, His/Glu/Gln/Arg/opine family domain protein [K09970]
* D558_1892: amino ABC transporter, permease , 3-TM region, His/Glu/Gln/Arg/opine family domain protein [K09971]
* D558_1893: hypothetical protein [K09972; EC 7.4.2.1]
* D558_2234: bacterial extracellular solute-binding s, 3 family protein [K02424]
* D558_2233: amino ABC transporter, permease , 3-TM region, His/Glu/Gln/Arg/opine family domain protein [K10009]
* D558_2232: ABC transporter family protein [K10010; EC 7.4.2.1]
* D558_1924: periplasmic binding domain protein [K01999]
* D558_3596: leucine-, isoleucine-, valine-, threonine-, and alanine-binding protein [K01999]
* D558_1207: periplasmic binding family protein [K01999]
* D558_1196: receptor ligand binding region family protein [K01999]
* D558_3795: receptor ligand binding region family protein [K01999]
* D558_0942: periplasmic binding domain protein [K01999]
* D558_0961: receptor ligand binding region family protein [K01999]
* D558_2242: receptor ligand binding region family protein [K01999]
* D558_2252: branched-chain amino acid ABC transporter, periplasmic branched-chain amino acid-binding protein [K01999]
* D558_2716: receptor ligand binding region family protein [K01999]
* D558_0614: receptor ligand binding region family protein [K01999]
* D558_1998: receptor ligand binding region family protein [K01999]
* D558_1424: putative substrate binding protein of ABC transporter system [K01999]
* D558_2316: periplasmic binding domain protein [K01999]
* D558_3329: receptor ligand binding region family protein [K01999]
* D558_3541: periplasmic binding domain protein [K01999]
* D558_3587: leucine-, isoleucine-, valine-, threonine-, and alanine-binding protein [K01999]
* D558_3223: receptor ligand binding region family protein [K01999]
* D558_0885: periplasmic binding domain protein [K01999]
* D558_1925: branched-chain amino acid transport system / permease component family protein [K01997]
* D558_1204: branched-chain amino acid transport system / permease component family protein [K01997]
* D558_1197: branched-chain amino acid transport system / permease component family protein [K01997]
* D558_0963: branched-chain amino acid transport system / permease component family protein [K01997]
* D558_2243: branched-chain amino acid transport system / permease component family protein [K01997]
* D558_2250: branched-chain amino acid transport system / permease component family protein [K01997]
* D558_2718: branched-chain amino acid transport system / permease component family protein [K01997]
* D558_0613: branched-chain amino acid transport system / permease component family protein [K01997]
* D558_1997: branched-chain amino acid transport system / permease component family protein [K01997]
* D558_1421: branched-chain amino acid transport system / permease component family protein [K01997]
* D558_3336: branched-chain amino acid transport system / permease component family protein [K01997]
* D558_3540: branched-chain amino acid transport system / permease component family protein [K01997, K01998]
* D558_3586: branched-chain amino acid transport system / permease component family protein [K01997]
* D558_1198: branched-chain amino acid transport system / permease component family protein [K01995, K01998]
* D558_3791: branched-chain amino acid transport system / permease component family protein [K01995, K01998]
* D558_2244: branched-chain amino acid transport system / permease component family protein [K01995, K01998]
* D558_1205: branched-chain amino acid transport system / permease component family protein [K01998]
* D558_1926: branched-chain amino acid transport system / permease component family protein [K01998]
* D558_0940: branched-chain amino acid transport system / permease component family protein [K01998]
* D558_0964: branched-chain amino acid transport system / permease component family protein [K01998]
* D558_2248: branched-chain amino acid transport system / permease component family protein [K01998]
* D558_2719: branched-chain amino acid transport system / permease component family protein [K01998]
* D558_1995: branched-chain amino acid transport system / permease component family protein [K01998]
* D558_1420: branched-chain amino acid transport system / permease component family protein [K01998]
* D558_3335: branched-chain amino acid transport system / permease component family protein [K01998]
* D558_3585: branched-chain amino acid transport system / permease component family protein [K01998]
* D558_1928: ABC transporter family protein [K01995]
* D558_1203: ABC transporter family protein [K01995]
* D558_0610: ABC transporter family protein [K01995]
* D558_0965: ABC transporter family protein [K01995]
* D558_2720: ABC transporter family protein [K01995]
* D558_1994: ABC transporter family protein [K01995]
* D558_1423: ABC transporter family protein [K01995]
* D558_3332: ABC transporter family protein [K01995]
* D558_3539: ABC transporter family protein [K01995]
* D558_3584: ABC transporter family protein [K01995]
* D558_3790: ABC transporter family protein [K01996]
* D558_1199: ABC transporter family protein [K01996]
* D558_1208: ABC transporter family protein [K01996]
* D558_1929: ABC transporter family protein [K01996]
* D558_0609: ABC transporter family protein [K01996]
* D558_0937: ABC transporter family protein [K01996]
* D558_0966: ABC transporter family protein [K01996]
* D558_2245: ABC transporter family protein [K01996]
* D558_2721: ABC transporter family protein [K01996]
* D558_1993: ABC transporter family protein [K01996]
* D558_3330: ABC transporter family protein [K01996]
* D558_3583: ABC transporter family protein [K01996]
* D558_3538: ABC transporter family protein [K01996]
* D558_0648: lipo, YaeC family protein [K02073]
* D558_3574: NLPA lipofamily protein [K02073]
* D558_1804: lipo, YaeC family protein [K02073]
* D558_0649: binding--dependent transport system inner membrane component family protein [K02072]
* D558_0650: ABC transporter family protein [K02071]
* D558_2342: bacterial extracellular solute-binding s, 5 Middle family protein [K13889]
* D558_2343: glutathione transport system permease protein gsiC [K13890]
* gsiD (D558_2344): glutathione transport system permease protein gsiD [K13891]
* D558_2341: nickel import ATP-binding protein NikE [K13892]
* D558_0049: periplasmic solute binding family protein [K11604]
* D558_0051: fecCD transport family protein [K11605]
* D558_0052: ABC 3 transport family protein [K11606]
* D558_0050: ABC transporter family protein [K11607]
* D558_2240: bioY family protein [K03523]
* D558_2239: cobalt transport family protein [K16783]
* D558_2238: ABC transporter family protein [K16784; EC 7.6.2.-]
* D558_3603: putative capsule polysaccharide export inner-membrane protein [K10107]
* D558_3605: ABC-2 type transporter family protein [K09688]
* D558_3604: putative capsule polysaccharide exporter, ATP-binding protein [K09689; EC 7.6.2.12]
* D558_1857: ABC-2 type transporter family protein [K09690]
* D558_1858: ABC transporter family protein [K09691; EC 7.5.2.14]
* lolD (D558_3889): lipo-releasing system ATP-binding protein LolD [K09810; EC 7.6.2.-]
* D558_2313: putative permease YjgP/YjgQ family protein [K07091]
* D558_1956: putative permease YjgP/YjgQ family protein [K11720]
* D558_1822: ABC transporter family protein [K06861; EC 7.5.2.5]
* D558_1888: ftsX-like permease family protein [K09811]
* ftsE (D558_1889): cell division ATP-binding protein FtsE [K09812]
* msbA (D558_2557): lipid A export permease/ATP-binding protein MsbA [K11085; EC 7.5.2.6]
* D558_0774: ABC transporter family protein [K12541]
* cydC (D558_1834): thiol reductant ABC exporter, CydC subunit [K16012]
* cydD (D558_1833): thiol reductant ABC exporter, CydD subunit [K16013]
* D558_0976: ABC transporter family protein [K05685; EC 7.6.2.-]

[Compounds on the reference map, across all species]
Orthophosphate; L-Glutamate; D-Glucose; Heme; Manganese; Glycine; Zinc cation; L-Alanine; L-Lysine; L-Aspartate; Glutathione; Sulfate; L-Arginine; L-Glutamine; L-Serine; Copper; L-Ornithine; L-Phenylalanine; Urea; Nitrite; Sucrose; sn-Glycerol 3-phosphate; D-Fructose; Oligopeptide; Dipeptide; Choline; Glycerol; Biotin; D-Ribose; L-Leucine; Putrescine; L-Histidine; myo-Inositol; N-Acetyl-D-glucosamine; L-Proline; L-Amino acid; D-Mannose; Cobalt ion; D-Xylose; L-Valine; Cellobiose; L-Threonine; Maltose; Adenosine; Lactose; Nitrate; Taurine; Riboflavin; L-Arabinose; HCO3-; Nickel; Inosine; Uridine; Spermidine; Thiosulfate; Deoxyguanosine; D-Galacturonate; Lipopolysaccharide; Thiamine; Xylitol; Guanosine; Mannitol; L-Isoleucine; 5-Aminolevulinate; Pectate; Cytidine; Carnitine; L-Cystine; Raffinose; Erythritol; Deoxyuridine; Deoxyadenosine; Betaine; D-Sorbitol; D-Methionine; Phospholipid; Deoxycytidine; Choline sulfate; Cyclomaltodextrin; alpha,alpha-Trehalose; Orthophosphoric monoester; Hydroxyproline; Inositol 1-phosphate; 4-Trimethylammoniobutanoate; 4-Amino-5-hydroxymethyl-2-methylpyrimidine; Sodium cation; Cyanate; D-Allose; Phthalate; Xylobiose; Bacitracin; Chitobiose; Nopaline; D-Rhamnose; Xanthosine; Lipoprotein; Maltotriose; Maltodextrin; Oleandomycin; Isomaltotriose; Digalacturonate; 2-Aminoethylphosphonate; Galactose oligosaccharide; Methyl beta-D-galactoside; (E)-4-(Trimethylammonio)but-2-enoate; Octopine; Ciprofloxacin; Melibiose; Deoxyinosine; Vitamin B12; Fe(III)hydroxamate; Fe(III)dicitrate; Fe-enterobactin; Molybdate; Norfloxacin; Capsular polysaccharide; Lipo-oligosaccharide; Teichoic acid; Hemine; Sparfloxacin; Moxifloxacin; Polymyxin B; Colistin sulfate; Fe2+; Fe3+; Alkanesulfonate; Coelichelin; AI-2; Mannopine; Nickel(2+); N-Formyl-4-amino-5-aminomethyl-2-methylpyrimidine; alpha-1,5-L-Arabinobiose; alpha-1,5-L-Arabinotriose; alpha-1,5-L-Arabinotetraose; Aldotetraouronic acid; Tungstate; D-Galactofuranose; S-Methyl-L-cysteine; Maltotetraose

Name of this pathway: ABC transporters - Bordetella holmesii 44057
KEGG pathway bhm02010
Class: Environmental Information Processing > Membrane transport

The ATP-binding cassette (ABC) transporters form one of the largest known protein families, and are widespread in bacteria, archaea, and eukaryotes. They couple ATP hydrolysis to active transport of a wide variety of substrates such as ions, sugars, lipids, sterols, peptides, proteins, and drugs. The structure of a prokaryotic ABC transporter usually consists of three components; typically two integral membrane proteins each having six transmembrane segments, two peripheral proteins that bind and hydrolyze ATP, and a periplasmic (or lipoprotein) substrate-binding protein. Many of the genes for the three components form operons as in fact observed in many bacterial and archaeal genomes. On the other hand, in a typical eukaryotic ABC transporter, the membrane spanning protein and the ATP-binding protein are fused, forming a multi-domain protein with the membrane-spanning domain (MSD) and the nucleotide-binding domain (NBD).
